Degradation of aromatic compounds - Paludibacter propionicigenes
KEGG pathway ppn01220
Organism: Paludibacter propionicigenes (Prokaryotes > Bacteria > Bacteroidota > Paludibacter)
Derived from the reference map by orthology, which does not show that the pathway is active here.
Class: Pathway map

Microorganisms are known to be capable of degrading diverse chemical substances including man-made chemicals in the environment that are mostly aromatic compounds. This diagram illustrates combination patterns of reaction modules for biodegradation of aromatic compounds, consisting of three main types of ring dihydroxylation modules, followed by meta- or ortho-cleavage modules, together with an optional preprocessing module for converting methyl group to carboxyl group on the aromatic ring.

## Reactions
* 4-Hydroxy-2-oxopentanoate => Pyruvate + Acetaldehyde. Acetaldehyde + Pyruvate <=> 4-Hydroxy-2-oxopentanoate (R00750, EC 4.1.3.39). Catalysed by 4-hydroxy 2-oxovalerate aldolase: Palpr_1681.
* 6-Hydroxyhexanoic acid => Adipate semialdehyde. 6-Hydroxyhexanoic acid + NADP+ <=> Adipate semialdehyde + NADPH + H+ (R05231, EC 1.1.1.2). Catalysed by alcohol dehydrogenase (NADP+): Palpr_2282, Palpr_2608.
